Butanoate metabolism - Escherichia coli O55:H7 CB9615 (EPEC)
KEGG pathway eok00650
Organism: Escherichia coli O55:H7 CB9615 (EPEC) (Prokaryotes > Bacteria > Enterobacteria > Escherichia)
The steps and any description are KEGG's general ones. This genome's genes are matched to them by orthology.
Class: Metabolism > Carbohydrate metabolism

[GABA (gamma-Aminobutyrate) shunt (module M00027, complete in this genome)]
1. L-Glutamate => 4-Aminobutanoate. L-Glutamate <=> 4-Aminobutanoate + CO2 (R00261, EC 4.1.1.15). Catalysed by glutamate decarboxylase: gadB (G2583_1856), gadA (G2583_4253).
2. 4-Aminobutanoate <=> Succinate semialdehyde. 4-Aminobutanoate + 2-Oxoglutarate <=> Succinate semialdehyde + L-Glutamate (R01648, EC 2.6.1.19). Catalysed by 4-aminobutyrate aminotransferase: puuE (G2583_1649); 4-aminobutyrate aminotransferase / (S)-3-amino-2-methylpropionate transaminase / 5-aminovalerate transaminase: gabT (G2583_3308).
3. Succinate semialdehyde => Succinate. Succinate semialdehyde + NAD+ + H2O <=> Succinate + NADH + H+ (R00713, EC 1.2.1.16, 1.2.1.24). Catalysed by succinate-semialdehyde dehydrogenase / glutarate-semialdehyde dehydrogenase: gabD (G2583_3307); succinate-semialdehyde dehydrogenase: yneI (G2583_1890). Alternatively: Succinate semialdehyde + NADP+ + H2O <=> Succinate + NADPH + H+ (R00714, EC 1.2.1.16, 1.2.1.79). Catalysed by succinate-semialdehyde dehydrogenase / glutarate-semialdehyde dehydrogenase: gabD; succinate-semialdehyde dehydrogenase: yneI.

[Further reactions]
* Acetyl-CoA <=> Acetoacetyl-CoA. 2 Acetyl-CoA <=> CoA + Acetoacetyl-CoA (R00238, EC 2.3.1.9). Catalysed by acetyl-CoA C-acetyltransferase: yqeF (G2583_3501).
* Acetoacetyl-CoA <=> Acetoacetate. Acetoacetyl-CoA + Acetate <=> Acetoacetate + Acetyl-CoA (R01359, EC 2.8.3.8). Catalysed by acetate CoA-transferase: ydiF (G2583_2091).
* Succinate <=> Fumarate. Quinone + Succinate <=> Hydroquinone + Fumarate (R02164, EC 1.3.5.1). Catalysed by succinate dehydrogenase flavoprotein subunit: sdhA (G2583_0878); succinate dehydrogenase iron-sulfur subunit: sdhB (G2583_0879); succinate dehydrogenase cytochrome b subunit: sdhC (G2583_0876); succinate dehydrogenase membrane anchor subunit: sdhD (G2583_0877); succinate dehydrogenase flavoprotein subunit: frdA (G2583_4983); succinate dehydrogenase iron-sulfur subunit: frdB (G2583_4982); succinate dehydrogenase subunit C: frdC (G2583_4981); succinate dehydrogenase subunit D: frdD (G2583_4980).
* (R)-Malate <=> Pyruvate. (R)-Malate + NAD+ <=> Pyruvate + CO2 + NADH + H+ (R00215, EC 1.1.1.83). Catalysed by tartrate dehydrogenase/decarboxylase / D-malate dehydrogenase: yeaU (G2583_2247).
* Pyruvate => Acetyl-CoA. Acetyl-CoA + Formate <=> CoA + Pyruvate (R00212, EC 2.3.1.54). Catalysed by formate C-acetyltransferase: pflB (G2583_1138), tdcE (G2583_3836).
* Pyruvate => (S)-2-Acetolactate. (S)-2-Acetolactate + CO2 <=> 2 Pyruvate (R00226, EC 2.2.1.6). Catalysed by acetolactate synthase I/II/III large subunit: ilvI (G2583_0081), ilvB (G2583_4465), ilvG (G2583_4562); acetolactate synthase I/III small subunit: ilvH (G2583_0082), ilvN (G2583_4464); acetolactate synthase II small subunit: ilvM (G2583_4563).
* Pyruvate => Acetyl-CoA. 2 Reduced ferredoxin + Acetyl-CoA + CO2 + 2 H+ <=> 2 Oxidized ferredoxin + Pyruvate + CoA (R01196, EC 1.2.7.1). Catalysed by pyruvate-ferredoxin/flavodoxin oxidoreductase: ydbK (G2583_1754).
* Butanal => Butanoyl-CoA. Butanal + CoA + NAD+ <=> Butanoyl-CoA + NADH + H+ (R01172, EC 1.2.1.10). Catalysed by acetaldehyde dehydrogenase / alcohol dehydrogenase: adhE (G2583_1513); acetaldehyde dehydrogenase: mhpF (G2583_0464).
* Butanoyl-CoA <=> Butanoic acid. Butanoyl-CoA + Acetate <=> Butanoic acid + Acetyl-CoA (R01179, EC 2.8.3.8). Catalysed by acetate CoA-transferase: ydiF.
* Crotonoyl-CoA <=> (S)-3-Hydroxybutanoyl-CoA. (S)-3-Hydroxybutanoyl-CoA <=> Crotonoyl-CoA + H2O (R03026, EC 4.2.1.17). Catalysed by 3-hydroxyacyl-CoA dehydrogenase / enoyl-CoA hydratase / 3-hydroxybutyryl-CoA epimerase: fadJ (G2583_2877); 3-hydroxyacyl-CoA dehydrogenase / enoyl-CoA hydratase / 3-hydroxybutyryl-CoA epimerase / enoyl-CoA isomerase: fadB (G2583_4644).
* (S)-3-Hydroxybutanoyl-CoA <=> Acetoacetyl-CoA. (S)-3-Hydroxybutanoyl-CoA + NAD+ <=> Acetoacetyl-CoA + NADH + H+ (R01975, EC 1.1.1.35). Catalysed by 3-hydroxyacyl-CoA dehydrogenase / enoyl-CoA hydratase / 3-hydroxybutyryl-CoA epimerase: fadJ; 3-hydroxyacyl-CoA dehydrogenase / enoyl-CoA hydratase / 3-hydroxybutyryl-CoA epimerase / enoyl-CoA isomerase: fadB.
* (S)-3-Hydroxybutanoyl-CoA <=> (R)-3-Hydroxybutanoyl-CoA (R03276, EC 5.1.2.3). Catalysed by 3-hydroxyacyl-CoA dehydrogenase / enoyl-CoA hydratase / 3-hydroxybutyryl-CoA epimerase: fadJ; 3-hydroxyacyl-CoA dehydrogenase / enoyl-CoA hydratase / 3-hydroxybutyryl-CoA epimerase / enoyl-CoA isomerase: fadB.
* 4-Hydroxybutanoic acid <=> Succinate semialdehyde. 4-Hydroxybutanoic acid + NAD+ <=> Succinate semialdehyde + NADH + H+ (R01644, EC 1.1.1.61). Catalysed by 4-hydroxybutyrate dehydrogenase / sulfolactaldehyde 3-reductase: yihU (G2583_4683).

[Compounds on the reference map, across all species]
Pyruvate; Acetyl-CoA; L-Glutamate; 2-Oxoglutarate; Succinate; Succinyl-CoA; Fumarate; Methanol; Butanoyl-CoA; Acetoacetate; Acetone; Succinate semialdehyde; Butanoic acid; Acetoacetyl-CoA; 4-Aminobutanoate; (S)-3-Hydroxy-3-methylglutaryl-CoA; (R)-Malate; Diacetyl; (R)-Acetoin; Crotonoyl-CoA; 4-Hydroxybutanoic acid; (R)-3-Hydroxybutanoate; (S)-3-Hydroxybutanoyl-CoA; Maleic acid; Butanal; (S)-Acetoin; Propan-2-ol; Vinylacetyl-CoA; Glutaconyl-1-CoA; Butanoylphosphate; 2-Hydroxyglutarate; (R,R)-Butane-2,3-diol; (S,S)-Butane-2,3-diol; 2-Hydroxyglutaryl-CoA; (R)-3-Hydroxybutanoyl-CoA; (R)-3-((R)-3-Hydroxybutanoyloxy)butanoate; (S)-2-Acetolactate; 1-Butanol; Poly-beta-hydroxybutyrate; 3-Butynoate; 3-Butyn-1-al; 3-Butyn-1-ol; 4-Hydroxybutyryl-CoA; Methyl acetate; meso-2,3-Butanediol; Propane; Butane

[Modules complete in this genome]
* GABA (gamma-Aminobutyrate) shunt (M00027)

[Related pathways]
* Glycolysis / Gluconeogenesis; Citrate cycle (TCA cycle); Alanine, aspartate and glutamate metabolism; Arginine and proline metabolism; Pyruvate metabolism; Vitamin B6 metabolism
